Pathway: Biosynthesis of secondary metabolites - Jonesia denitrificans (part 1 of 2)
KEGG pathway jde01110
Organism: Jonesia denitrificans (Prokaryotes > Bacteria > Actinomycetota > Jonesia)
Genes are placed on KEGG's reference pathway by orthology. The organism may not use every step.
Class: Pathway map

[Valine/isoleucine biosynthesis, pyruvate => valine / 2-oxobutanoate => isoleucine (module M00019, complete in this genome)]
1. Pyruvate <=> (S)-2-Acetolactate. (S)-2-Acetolactate + CO2 <=> 2 Pyruvate (R00226, EC 2.2.1.6). Catalysed by acetolactate synthase I/II/III large subunit: Jden_1710; acetolactate synthase I/III small subunit: Jden_1709.
2. (S)-2-Acetolactate <=> 3-Hydroxy-3-methyl-2-oxobutanoic acid (R05071, EC 1.1.1.86). Catalysed by ketol-acid reductoisomerase: Jden_1708.
3. 3-Hydroxy-3-methyl-2-oxobutanoic acid <=> (R)-2,3-Dihydroxy-3-methylbutanoate. (R)-2,3-Dihydroxy-3-methylbutanoate + NADP+ <=> 3-Hydroxy-3-methyl-2-oxobutanoic acid + NADPH + H+ (R04440, EC 1.1.1.86). Catalysed by ketol-acid reductoisomerase: Jden_1708.
* Alternative to steps 2-3: (S)-2-Acetolactate => (R)-2,3-Dihydroxy-3-methylbutanoate. (R)-2,3-Dihydroxy-3-methylbutanoate + NADP+ <=> (S)-2-Acetolactate + NADPH + H+ (R04439, EC 1.1.1.86). Catalysed by ketol-acid reductoisomerase: Jden_1708.
4. (R)-2,3-Dihydroxy-3-methylbutanoate <=> 3-Methyl-2-oxobutanoic acid. (R)-2,3-Dihydroxy-3-methylbutanoate <=> 3-Methyl-2-oxobutanoic acid + H2O (R04441, EC 4.2.1.9). Catalysed by dihydroxy-acid dehydratase: Jden_1711, Jden_1936.
5. 3-Methyl-2-oxobutanoic acid <=> L-Valine. L-Valine + 2-Oxoglutarate <=> 3-Methyl-2-oxobutanoic acid + L-Glutamate (R01214, EC 2.6.1.42). Catalysed by branched-chain amino acid aminotransferase: Jden_1383, Jden_1703.
6. New starting compound: 2-Oxobutanoate <=> (S)-2-Aceto-2-hydroxybutanoate. Pyruvate + 2-Oxobutanoate <=> (S)-2-Aceto-2-hydroxybutanoate + CO2 (R08648, EC 2.2.1.6). Catalysed by acetolactate synthase I/II/III large subunit: Jden_1710; acetolactate synthase I/III small subunit: Jden_1709.
7. (S)-2-Aceto-2-hydroxybutanoate <=> (R)-3-Hydroxy-3-methyl-2-oxopentanoate (R05069, EC 1.1.1.86). Catalysed by ketol-acid reductoisomerase: Jden_1708.
8. (R)-3-Hydroxy-3-methyl-2-oxopentanoate <=> (R)-2,3-Dihydroxy-3-methylpentanoate. (R)-2,3-Dihydroxy-3-methylpentanoate + NADP+ <=> (R)-3-Hydroxy-3-methyl-2-oxopentanoate + NADPH + H+ (R05068, EC 1.1.1.86). Catalysed by ketol-acid reductoisomerase: Jden_1708.
9. (R)-2,3-Dihydroxy-3-methylpentanoate <=> (S)-3-Methyl-2-oxopentanoic acid. (R)-2,3-Dihydroxy-3-methylpentanoate <=> (S)-3-Methyl-2-oxopentanoic acid + H2O (R05070, EC 4.2.1.9). Catalysed by dihydroxy-acid dehydratase: Jden_1711, Jden_1936.
10. (S)-3-Methyl-2-oxopentanoic acid <=> L-Isoleucine. L-Isoleucine + 2-Oxoglutarate <=> (S)-3-Methyl-2-oxopentanoic acid + L-Glutamate (R02199, EC 2.6.1.42). Catalysed by branched-chain amino acid aminotransferase: Jden_1383, Jden_1703.

[Histidine biosynthesis, PRPP => histidine (module M00026, complete in this genome)]
1. 5-Phospho-alpha-D-ribose 1-diphosphate <=> 1-(5-Phospho-D-ribosyl)-ATP. 1-(5-Phospho-D-ribosyl)-ATP + Diphosphate <=> ATP + 5-Phospho-alpha-D-ribose 1-diphosphate (R01071, EC 2.4.2.17). Catalysed by ATP phosphoribosyltransferase: Jden_1309.
2. 1-(5-Phospho-D-ribosyl)-ATP <=> Phosphoribosyl-AMP. 1-(5-Phospho-D-ribosyl)-ATP + H2O <=> Phosphoribosyl-AMP + Diphosphate (R04035, EC 3.6.1.31). Catalysed by phosphoribosyl-ATP pyrophosphohydrolase: Jden_1310.
3. Phosphoribosyl-AMP <=> 5-(5-Phospho-D-ribosylaminoformimino)-1-(5-phosphoribosyl)-imidazole-4-carboxamide. Phosphoribosyl-AMP + H2O <=> 5-(5-Phospho-D-ribosylaminoformimino)-1-(5-phosphoribosyl)-imidazole-4-carboxamide (R04037, EC 3.5.4.19). Catalysed by phosphoribosyl-AMP cyclohydrolase: Jden_1211.
4. 5-(5-Phospho-D-ribosylaminoformimino)-1-(5-phosphoribosyl)-imidazole-4-carboxamide <=> N-(5'-Phospho-D-1'-ribulosylformimino)-5-amino-1-(5''-phospho-D-ribosyl)-4-imidazolecarboxamide (R04640, EC 5.3.1.16). Catalysed by phosphoribosyl isomerase A: Jden_1096.
5. N-(5'-Phospho-D-1'-ribulosylformimino)-5-amino-1-(5''-phospho-D-ribosyl)-4-imidazolecarboxamide <=> D-erythro-1-(Imidazol-4-yl)glycerol 3-phosphate. N-(5'-Phospho-D-1'-ribulosylformimino)-5-amino-1-(5''-phospho-D-ribosyl)-4-imidazolecarboxamide + L-Glutamine <=> D-erythro-1-(Imidazol-4-yl)glycerol 3-phosphate + 1-(5'-Phosphoribosyl)-5-amino-4-imidazolecarboxamide + L-Glutamate (R04558, EC 4.3.2.10). Catalysed by imidazole glycerol-phosphate synthase subunit HisF: Jden_1208; imidazole glycerol-phosphate synthase subunit HisH: Jden_1095.
6. D-erythro-1-(Imidazol-4-yl)glycerol 3-phosphate <=> 3-(Imidazol-4-yl)-2-oxopropyl phosphate. D-erythro-1-(Imidazol-4-yl)glycerol 3-phosphate <=> 3-(Imidazol-4-yl)-2-oxopropyl phosphate + H2O (R03457, EC 4.2.1.19). Catalysed by imidazoleglycerol-phosphate dehydratase: Jden_1093.
7. 3-(Imidazol-4-yl)-2-oxopropyl phosphate <=> L-Histidinol phosphate. L-Histidinol phosphate + 2-Oxoglutarate <=> 3-(Imidazol-4-yl)-2-oxopropyl phosphate + L-Glutamate (R03243, EC 2.6.1.9). Catalysed by histidinol-phosphate aminotransferase: Jden_1092, Jden_2470.
8. L-Histidinol phosphate <=> L-Histidinol. L-Histidinol phosphate + H2O <=> L-Histidinol + Orthophosphate (R03013, EC 3.1.3.15). Catalysed by histidinol-phosphatase: Jden_1814.
9. L-Histidinol <=> L-Histidinal. L-Histidinol + NAD+ <=> L-Histidinal + NADH + H+ (R03012, EC 1.1.1.23). Catalysed by histidinol dehydrogenase: Jden_1089.
10. L-Histidinal <=> L-Histidine. L-Histidinal + H2O + NAD+ <=> L-Histidine + NADH + H+ (R01163, EC 1.1.1.23). Catalysed by histidinol dehydrogenase: Jden_1089.

[Siroheme biosynthesis, glutamyl-tRNA => siroheme (module M00846, complete in this genome)]
1. L-Glutamyl-tRNA(Glu) <=> (S)-4-Amino-5-oxopentanoate. L-Glutamyl-tRNA(Glu) + NADPH + H+ <=> (S)-4-Amino-5-oxopentanoate + tRNA(Glu) + NADP+ (R04109, EC 1.2.1.70). Catalysed by glutamyl-tRNA reductase: Jden_2484.
2. (S)-4-Amino-5-oxopentanoate <=> 5-Aminolevulinate. 5-Aminolevulinate <=> (S)-4-Amino-5-oxopentanoate (R02272, EC 5.4.3.8). Catalysed by glutamate-1-semialdehyde 2,1-aminomutase: Jden_2495.
3. 5-Aminolevulinate <=> Porphobilinogen. 2 5-Aminolevulinate <=> Porphobilinogen + 2 H2O (R00036, EC 4.2.1.24). Catalysed by porphobilinogen synthase: Jden_2494.
4. Porphobilinogen <=> Hydroxymethylbilane. 4 Porphobilinogen + H2O <=> Hydroxymethylbilane + 4 Ammonia (R00084, EC 2.5.1.61). Catalysed by hydroxymethylbilane synthase: Jden_2492.
5. Hydroxymethylbilane <=> Uroporphyrinogen III. Hydroxymethylbilane <=> Uroporphyrinogen III + H2O (R03165, EC 4.2.1.75). Catalysed by uroporphyrinogen-III synthase: Jden_2199, Jden_2493.
6. Uroporphyrinogen III <=> Precorrin 2. 2 S-Adenosyl-L-methionine + Uroporphyrinogen III <=> 2 S-Adenosyl-L-homocysteine + Precorrin 2 (R03194, EC 2.1.1.107). Catalysed by uroporphyrin-III C-methyltransferase / precorrin-2 dehydrogenase / sirohydrochlorin ferrochelatase: Jden_0658; uroporphyrin-III C-methyltransferase: Jden_2200.
7. Precorrin 2 <=> Sirohydrochlorin. Precorrin 2 + NAD+ <=> Sirohydrochlorin + NADH + H+ (R03947, EC 1.3.1.76). Catalysed by uroporphyrin-III C-methyltransferase / precorrin-2 dehydrogenase / sirohydrochlorin ferrochelatase: Jden_0658.
8. Sirohydrochlorin <=> Siroheme. Siroheme + 2 H+ <=> Fe2+ + Sirohydrochlorin (R02864, EC 4.99.1.4). Catalysed by uroporphyrin-III C-methyltransferase / precorrin-2 dehydrogenase / sirohydrochlorin ferrochelatase: Jden_0658.

[Threonine biosynthesis, aspartate => homoserine => threonine (module M00018, complete in this genome)]
1. L-Aspartate <=> 4-Phospho-L-aspartate. ATP + L-Aspartate <=> ADP + 4-Phospho-L-aspartate (R00480, EC 2.7.2.4). Catalysed by aspartate kinase: Jden_0419.
2. 4-Phospho-L-aspartate <=> L-Aspartate 4-semialdehyde. L-Aspartate 4-semialdehyde + Orthophosphate + NADP+ <=> 4-Phospho-L-aspartate + NADPH + H+ (R02291, EC 1.2.1.11). Catalysed by aspartate-semialdehyde dehydrogenase: Jden_0420.
3. L-Aspartate 4-semialdehyde <=> L-Homoserine. L-Homoserine + NAD+ <=> L-Aspartate 4-semialdehyde + NADH + H+ (R01773, EC 1.1.1.3). Catalysed by homoserine dehydrogenase: Jden_1790. Alternatively: L-Homoserine + NADP+ <=> L-Aspartate 4-semialdehyde + NADPH + H+ (R01775, EC 1.1.1.3). Catalysed by homoserine dehydrogenase: Jden_1790.
4. L-Homoserine <=> O-Phospho-L-homoserine. ATP + L-Homoserine <=> ADP + O-Phospho-L-homoserine (R01771, EC 2.7.1.39). Catalysed by homoserine kinase: Jden_1788.
5. O-Phospho-L-homoserine <=> L-Threonine. O-Phospho-L-homoserine + H2O <=> L-Threonine + Orthophosphate (R01466, EC 4.2.3.1). Catalysed by threonine synthase: Jden_1789.

[C10-C20 isoprenoid biosynthesis, bacteria (module M00364, complete in this genome)]
1. Dimethylallyl diphosphate + Isopentenyl diphosphate <=> Geranyl diphosphate. Dimethylallyl diphosphate + Isopentenyl diphosphate <=> Diphosphate + Geranyl diphosphate (R01658, EC 2.5.1.1). Catalysed by geranylgeranyl diphosphate synthase, type I: Jden_1430; geranylgeranyl diphosphate synthase, type II: Jden_0342.
2. Geranyl diphosphate + Isopentenyl diphosphate <=> trans,trans-Farnesyl diphosphate. Geranyl diphosphate + Isopentenyl diphosphate <=> Diphosphate + trans,trans-Farnesyl diphosphate (R02003, EC 2.5.1.10). Catalysed by geranylgeranyl diphosphate synthase, type I: Jden_1430; geranylgeranyl diphosphate synthase, type II: Jden_0342.
3. trans,trans-Farnesyl diphosphate + Isopentenyl diphosphate <=> Geranylgeranyl diphosphate. trans,trans-Farnesyl diphosphate + Isopentenyl diphosphate <=> Diphosphate + Geranylgeranyl diphosphate (R02061, EC 2.5.1.29). Catalysed by geranylgeranyl diphosphate synthase, type I: Jden_1430; geranylgeranyl diphosphate synthase, type II: Jden_0342.

[Cysteine biosynthesis, serine => cysteine (module M00021, complete in this genome)]
1. L-Serine <=> O-Acetyl-L-serine. L-Serine + Acetyl-CoA <=> O-Acetyl-L-serine + CoA (R00586, EC 2.3.1.30). Catalysed by serine O-acetyltransferase: Jden_0951.
2. O-Acetyl-L-serine + Hydrogen sulfide <=> L-Cysteine. O-Acetyl-L-serine + Hydrogen sulfide <=> L-Cysteine + Acetate (R00897, EC 2.5.1.47). Catalysed by cysteine synthase: Jden_0952.

[Heme biosynthesis, plants and bacteria, glutamate => heme (module M00121, partly present)]
1. L-Glutamate <=> L-Glutamyl-tRNA(Glu). tRNA(Glu) + L-Glutamate + ATP <=> L-Glutamyl-tRNA(Glu) + Diphosphate + AMP (R05578, EC 6.1.1.17). Catalysed by glutamyl-tRNA synthetase: Jden_1688.
2. L-Glutamyl-tRNA(Glu) <=> (S)-4-Amino-5-oxopentanoate. Reaction R04109 (Jden_2484), as in step 1 of module M00846.
3. (S)-4-Amino-5-oxopentanoate <=> 5-Aminolevulinate. Reaction R02272 (Jden_2495), as in step 2 of module M00846.
4. 5-Aminolevulinate <=> Porphobilinogen. Reaction R00036 (Jden_2494), as in step 3 of module M00846.
5. Porphobilinogen <=> Hydroxymethylbilane. Reaction R00084 (Jden_2492), as in step 4 of module M00846.
6. Hydroxymethylbilane <=> Uroporphyrinogen III. Reaction R03165 (Jden_2199, Jden_2493), as in step 5 of module M00846.
7. Uroporphyrinogen III <=> Coproporphyrinogen III. Uroporphyrinogen III <=> Coproporphyrinogen III + 4 CO2 (R03197, EC 4.1.1.37). Catalysed by uroporphyrinogen decarboxylase: Jden_2485.
8. Coproporphyrinogen III <=> Protoporphyrinogen IX. Reaction R03220 or R06895. No gene is listed for this step.
9. Protoporphyrinogen IX <=> Protoporphyrin. Protoporphyrinogen IX + 3 Oxygen <=> Protoporphyrin + 3 Hydrogen peroxide (R03222, EC 1.3.3.4). Catalysed by protoporphyrinogen/coproporphyrinogen III oxidase: Jden_2486. Alternatively: Protoporphyrinogen IX + 3 Quinone <=> Protoporphyrin + 3 Hydroquinone (R09489, EC 1.3.5.3). Catalysed by menaquinone-dependent protoporphyrinogen oxidase: Jden_0573.
10. Protoporphyrin <=> Heme. Protoporphyrin + Fe2+ <=> Heme + 2 H+ (R00310, EC 4.98.1.1). Catalysed by protoporphyrin/coproporphyrin ferrochelatase: Jden_1886.

[Riboflavin biosynthesis, plants and bacteria, GTP => riboflavin/FMN/FAD (module M00125, partly present)]
1. GTP <=> 2,5-Diamino-6-(5-phospho-D-ribosylamino)pyrimidin-4(3H)-one. GTP + 4 H2O <=> Formate + 2,5-Diamino-6-(5-phospho-D-ribosylamino)pyrimidin-4(3H)-one + 2 Orthophosphate (R00425, EC 3.5.4.25). Catalysed by 3,4-dihydroxy 2-butanone 4-phosphate synthase / GTP cyclohydrolase II: Jden_0682.
2. 2,5-Diamino-6-(5-phospho-D-ribosylamino)pyrimidin-4(3H)-one <=> 5-Amino-6-(5'-phosphoribosylamino)uracil. 2,5-Diamino-6-(5-phospho-D-ribosylamino)pyrimidin-4(3H)-one + H2O <=> 5-Amino-6-(5'-phosphoribosylamino)uracil + Ammonia (R03459, EC 3.5.4.26). Catalysed by diaminohydroxyphosphoribosylaminopyrimidine deaminase / 5-amino-6-(5-phosphoribosylamino)uracil reductase: Jden_0680, Jden_0995.
3. 5-Amino-6-(5'-phosphoribosylamino)uracil <=> 5-Amino-6-(5'-phospho-D-ribitylamino)uracil. 5-Amino-6-(5'-phospho-D-ribitylamino)uracil + NADP+ <=> 5-Amino-6-(5'-phosphoribosylamino)uracil + NADPH + H+ (R03458, EC 1.1.1.193). Catalysed by diaminohydroxyphosphoribosylaminopyrimidine deaminase / 5-amino-6-(5-phosphoribosylamino)uracil reductase: Jden_0680, Jden_0995.
4. 5-Amino-6-(5'-phospho-D-ribitylamino)uracil <=> 5-Amino-6-(1-D-ribitylamino)uracil. Reaction R07280. No gene is listed for this step.
5. New starting compound: D-Ribulose 5-phosphate <=> L-3,4-Dihydroxybutan-2-one 4-phosphate. D-Ribulose 5-phosphate <=> L-3,4-Dihydroxybutan-2-one 4-phosphate + Formate (R07281, EC 4.1.99.12). Catalysed by 3,4-dihydroxy 2-butanone 4-phosphate synthase / GTP cyclohydrolase II: Jden_0682.
6. 5-Amino-6-(1-D-ribitylamino)uracil + L-3,4-Dihydroxybutan-2-one 4-phosphate <=> 6,7-Dimethyl-8-(D-ribityl)lumazine. 5-Amino-6-(1-D-ribitylamino)uracil + L-3,4-Dihydroxybutan-2-one 4-phosphate <=> 6,7-Dimethyl-8-(D-ribityl)lumazine + 2 H2O + Orthophosphate (R04457, EC 2.5.1.78). Catalysed by 6,7-dimethyl-8-ribityllumazine synthase: Jden_0683.
7. 6,7-Dimethyl-8-(D-ribityl)lumazine <=> Riboflavin. 2 6,7-Dimethyl-8-(D-ribityl)lumazine <=> Riboflavin + 5-Amino-6-(1-D-ribitylamino)uracil (R00066, EC 2.5.1.9). Catalysed by riboflavin synthase: Jden_0681.
8. Riboflavin <=> FMN. ATP + Riboflavin <=> ADP + FMN (R00549, EC 2.7.1.26). Catalysed by riboflavin kinase / FMN adenylyltransferase: Jden_1022.
9. FMN <=> FAD. ATP + FMN <=> Diphosphate + FAD (R00161, EC 2.7.7.2). Catalysed by riboflavin kinase / FMN adenylyltransferase: Jden_1022.

[C5 isoprenoid biosynthesis, non-mevalonate pathway (module M00096, partly present)]
1. D-Glyceraldehyde 3-phosphate + Pyruvate <=> 1-Deoxy-D-xylulose 5-phosphate. Pyruvate + D-Glyceraldehyde 3-phosphate <=> 1-Deoxy-D-xylulose 5-phosphate + CO2 (R05636, EC 2.2.1.7). Catalysed by 1-deoxy-D-xylulose-5-phosphate synthase: Jden_1399.
2. 1-Deoxy-D-xylulose 5-phosphate <=> 2-C-Methyl-D-erythritol 4-phosphate. 2-C-Methyl-D-erythritol 4-phosphate + NADP+ <=> 1-Deoxy-D-xylulose 5-phosphate + NADPH + H+ (R05688, EC 1.1.1.267). Catalysed by 1-deoxy-D-xylulose-5-phosphate reductoisomerase: Jden_1011.
3. 2-C-Methyl-D-erythritol 4-phosphate <=> 4-(Cytidine 5'-diphospho)-2-C-methyl-D-erythritol. 2-C-Methyl-D-erythritol 4-phosphate + CTP <=> 4-(Cytidine 5'-diphospho)-2-C-methyl-D-erythritol + Diphosphate (R05633, EC 2.7.7.60). Catalysed by 2-C-methyl-D-erythritol 4-phosphate cytidylyltransferase: Jden_2075.
4. 4-(Cytidine 5'-diphospho)-2-C-methyl-D-erythritol <=> 2-Phospho-4-(cytidine 5'-diphospho)-2-C-methyl-D-erythritol. Reaction R05634. No gene is listed for this step.
5. 2-Phospho-4-(cytidine 5'-diphospho)-2-C-methyl-D-erythritol <=> 2-C-Methyl-D-erythritol 2,4-cyclodiphosphate. 2-Phospho-4-(cytidine 5'-diphospho)-2-C-methyl-D-erythritol <=> 2-C-Methyl-D-erythritol 2,4-cyclodiphosphate + CMP (R05637, EC 4.6.1.12). Catalysed by 2-C-methyl-D-erythritol 2,4-cyclodiphosphate synthase: Jden_2074.
6. 2-C-Methyl-D-erythritol 2,4-cyclodiphosphate <=> 1-Hydroxy-2-methyl-2-butenyl 4-diphosphate. 2-C-Methyl-D-erythritol 2,4-cyclodiphosphate + 2 Reduced ferredoxin <=> 1-Hydroxy-2-methyl-2-butenyl 4-diphosphate + H2O + 2 Oxidized ferredoxin (R08689, EC 1.17.7.1). Catalysed by (E)-4-hydroxy-3-methylbut-2-enyl-diphosphate synthase: Jden_1013. Alternatively: 1-Hydroxy-2-methyl-2-butenyl 4-diphosphate + H2O + Oxidized flavodoxin <=> 2-C-Methyl-D-erythritol 2,4-cyclodiphosphate + Reduced flavodoxin (R10859, EC 1.17.7.3). Catalysed by (E)-4-hydroxy-3-methylbut-2-enyl-diphosphate synthase: Jden_1013.
7. 1-Hydroxy-2-methyl-2-butenyl 4-diphosphate <=> Isopentenyl diphosphate. 1-Hydroxy-2-methyl-2-butenyl 4-diphosphate + 2 Reduced ferredoxin + 2 H+ <=> Isopentenyl diphosphate + 2 Oxidized ferredoxin + H2O (R05884, EC 1.17.7.4). Catalysed by 4-hydroxy-3-methylbut-2-en-1-yl diphosphate reductase: Jden_0747.
8. Isopentenyl diphosphate <=> Dimethylallyl diphosphate (R01123, EC 5.3.3.2). Catalysed by isopentenyl-diphosphate Delta-isomerase: Jden_0343.

[Lysine biosynthesis, DAP aminotransferase pathway, aspartate => lysine (module M00527, partly present)]
1. L-Aspartate <=> 4-Phospho-L-aspartate. Reaction R00480 (Jden_0419), as in step 1 of module M00018.
2. 4-Phospho-L-aspartate <=> L-Aspartate 4-semialdehyde. Reaction R02291 (Jden_0420), as in step 2 of module M00018.
3. L-Aspartate 4-semialdehyde <=> (2S,4S)-4-Hydroxy-2,3,4,5-tetrahydrodipicolinate. L-Aspartate 4-semialdehyde + Pyruvate <=> (2S,4S)-4-Hydroxy-2,3,4,5-tetrahydrodipicolinate + H2O (R10147, EC 4.3.3.7). Catalysed by 4-hydroxy-tetrahydrodipicolinate synthase: Jden_1032, Jden_1188.
4. (2S,4S)-4-Hydroxy-2,3,4,5-tetrahydrodipicolinate <=> 2,3,4,5-Tetrahydrodipicolinate. 2,3,4,5-Tetrahydrodipicolinate + NAD+ + H2O <=> (2S,4S)-4-Hydroxy-2,3,4,5-tetrahydrodipicolinate + NADH + H+ (R04198, EC 1.17.1.8). Catalysed by 4-hydroxy-tetrahydrodipicolinate reductase: Jden_1027. Alternatively: 2,3,4,5-Tetrahydrodipicolinate + NADP+ + H2O <=> (2S,4S)-4-Hydroxy-2,3,4,5-tetrahydrodipicolinate + NADPH + H+ (R04199, EC 1.17.1.8). Catalysed by 4-hydroxy-tetrahydrodipicolinate reductase: Jden_1027.
5. 2,3,4,5-Tetrahydrodipicolinate <=> LL-2,6-Diaminoheptanedioate. Reaction R07613. No gene is listed for this step.
6. LL-2,6-Diaminoheptanedioate <=> meso-2,6-Diaminoheptanedioate (R02735, EC 5.1.1.7). Catalysed by diaminopimelate epimerase: Jden_1049.
7. meso-2,6-Diaminoheptanedioate <=> L-Lysine. meso-2,6-Diaminoheptanedioate <=> L-Lysine + CO2 (R00451, EC 4.1.1.20). Catalysed by diaminopimelate decarboxylase: Jden_1792, Jden_2537.

[Menaquinone biosynthesis, chorismate (+ polyprenyl-PP) => menaquinol (module M00116, partly present)]
1. Chorismate <=> Isochorismate (R01717, EC 5.4.4.2). Catalysed by menaquinone-specific isochorismate synthase: Jden_0536.
2. Isochorismate <=> 2-Succinyl-5-enolpyruvyl-6-hydroxy-3-cyclohexene-1-carboxylate. Isochorismate + 2-Oxoglutarate <=> 2-Succinyl-5-enolpyruvyl-6-hydroxy-3-cyclohexene-1-carboxylate + CO2 (R08165, EC 2.2.1.9). Catalysed by 2-succinyl-5-enolpyruvyl-6-hydroxy-3-cyclohexene-1-carboxylate synthase: Jden_0534.
3. 2-Succinyl-5-enolpyruvyl-6-hydroxy-3-cyclohexene-1-carboxylate <=> (1R,6R)-6-Hydroxy-2-succinylcyclohexa-2,4-diene-1-carboxylate. Reaction R08166. No gene is listed for this step.
4. (1R,6R)-6-Hydroxy-2-succinylcyclohexa-2,4-diene-1-carboxylate <=> 2-Succinylbenzoate. 2-Succinylbenzoate + H2O <=> (1R,6R)-6-Hydroxy-2-succinylcyclohexa-2,4-diene-1-carboxylate (R04031, EC 4.2.1.113). Catalysed by o-succinylbenzoate synthase: Jden_0533.
5. 2-Succinylbenzoate <=> 2-Succinylbenzoyl-CoA. ATP + 2-Succinylbenzoate + CoA <=> AMP + Diphosphate + 2-Succinylbenzoyl-CoA (R04030, EC 6.2.1.26). Catalysed by o-succinylbenzoate---CoA ligase: Jden_0528.
6. 2-Succinylbenzoyl-CoA <=> 1,4-Dihydroxy-2-naphthoyl-CoA. 2-Succinylbenzoyl-CoA <=> 1,4-Dihydroxy-2-naphthoyl-CoA + H2O (R07263, EC 4.1.3.36). Catalysed by naphthoate synthase: Jden_0531.
7. 1,4-Dihydroxy-2-naphthoyl-CoA <=> 1,4-Dihydroxy-2-naphthoate. Reaction R07262. No gene is listed for this step.
8. 1,4-Dihydroxy-2-naphthoate + all-trans-Polyprenyl diphosphate <=> Demethylmenaquinol. all-trans-Polyprenyl diphosphate + 1,4-Dihydroxy-2-naphthoate <=> Demethylmenaquinol + Diphosphate + CO2 (R10757, EC 2.5.1.74). Catalysed by 1,4-dihydroxy-2-naphthoate polyprenyltransferase: Jden_0527.
9. Demethylmenaquinol <=> Menaquinol. Demethylmenaquinol + S-Adenosyl-L-methionine <=> Menaquinol + S-Adenosyl-L-homocysteine (R09736, EC 2.1.1.163). Catalysed by demethylmenaquinone methyltransferase / 2-methoxy-6-polyprenyl-1,4-benzoquinol methylase: Jden_0537.

[Shikimate pathway, phosphoenolpyruvate + erythrose-4P => chorismate (module M00022, partly present)]
1. Phosphoenolpyruvate + D-Erythrose 4-phosphate <=> 2-Dehydro-3-deoxy-D-arabino-heptonate 7-phosphate. Phosphoenolpyruvate + D-Erythrose 4-phosphate + H2O <=> 2-Dehydro-3-deoxy-D-arabino-heptonate 7-phosphate + Orthophosphate (R01826, EC 2.5.1.54). Catalysed by 3-deoxy-7-phosphoheptulonate synthase: Jden_0423, Jden_1437.
2. 2-Dehydro-3-deoxy-D-arabino-heptonate 7-phosphate <=> 3-Dehydroquinate. 2-Dehydro-3-deoxy-D-arabino-heptonate 7-phosphate <=> 3-Dehydroquinate + Orthophosphate (R03083, EC 4.2.3.4). Catalysed by 3-dehydroquinate synthase: Jden_1334.
3. 3-Dehydroquinate <=> 3-Dehydroshikimate. 3-Dehydroquinate <=> 3-Dehydroshikimate + H2O (R03084, EC 4.2.1.10). Catalysed by 3-dehydroquinate dehydratase II: Jden_1333.
4. 3-Dehydroshikimate <=> Shikimate. Reaction R02413. No gene is listed for this step.
5. Shikimate <=> Shikimate 3-phosphate. ATP + Shikimate <=> ADP + Shikimate 3-phosphate (R02412, EC 2.7.1.71). Catalysed by shikimate kinase: Jden_1335.
6. Shikimate 3-phosphate <=> 5-O-(1-Carboxyvinyl)-3-phosphoshikimate. Phosphoenolpyruvate + Shikimate 3-phosphate <=> Orthophosphate + 5-O-(1-Carboxyvinyl)-3-phosphoshikimate (R03460, EC 2.5.1.19). Catalysed by 3-phosphoshikimate 1-carboxyvinyltransferase: Jden_1812.
7. 5-O-(1-Carboxyvinyl)-3-phosphoshikimate <=> Chorismate. 5-O-(1-Carboxyvinyl)-3-phosphoshikimate <=> Chorismate + Orthophosphate (R01714, EC 4.2.3.5). Catalysed by chorismate synthase: Jden_1336.

[Tryptophan biosynthesis, chorismate => tryptophan (module M00023, partly present)]
1. Chorismate <=> Anthranilate. Chorismate + Ammonia <=> Anthranilate + Pyruvate + H2O (R00985, EC 4.1.3.27). Catalysed by anthranilate synthase component I: Jden_1212. Alternatively: Chorismate + L-Glutamine <=> Anthranilate + Pyruvate + L-Glutamate (R00986, EC 4.1.3.27). Catalysed by anthranilate synthase component I: Jden_1212.
2. Anthranilate <=> N-(5-Phospho-D-ribosyl)anthranilate. N-(5-Phospho-D-ribosyl)anthranilate + Diphosphate <=> Anthranilate + 5-Phospho-alpha-D-ribose 1-diphosphate (R01073, EC 2.4.2.18). Catalysed by anthranilate phosphoribosyltransferase: Jden_1444.
3. N-(5-Phospho-D-ribosyl)anthranilate <=> 1-(2-Carboxyphenylamino)-1-deoxy-D-ribulose 5-phosphate (R03509, EC 5.3.1.24). Catalysed by phosphoribosylanthranilate isomerase: Jden_0894; phosphoribosyl isomerase A: Jden_1096.
4. 1-(2-Carboxyphenylamino)-1-deoxy-D-ribulose 5-phosphate <=> Indoleglycerol phosphate. 1-(2-Carboxyphenylamino)-1-deoxy-D-ribulose 5-phosphate <=> Indoleglycerol phosphate + CO2 + H2O (R03508, EC 4.1.1.48). Catalysed by indole-3-glycerol phosphate synthase: Jden_1215.
5. Indoleglycerol phosphate <=> L-Tryptophan. L-Serine + Indoleglycerol phosphate <=> L-Tryptophan + D-Glyceraldehyde 3-phosphate + H2O (R02722, EC 4.2.1.20). Catalysed by tryptophan synthase alpha chain: Jden_1217; tryptophan synthase beta chain: Jden_1216.

[Ornithine-ammonia cycle (module M00978, partly present)]
1. Ammonia <=> L-Glutamine. ATP + L-Glutamate + Ammonia <=> ADP + Orthophosphate + L-Glutamine (R00253, EC 6.3.1.2). Catalysed by glutamine synthetase: Jden_1484, Jden_1487.
2. L-Glutamine <=> Carbamoyl phosphate. 2 ATP + L-Glutamine + HCO3- + H2O <=> 2 ADP + Orthophosphate + L-Glutamate + Carbamoyl phosphate (R00575, EC 6.3.5.5). Catalysed by carbamoyl-phosphate synthase large subunit: Jden_1321; carbamoyl-phosphate synthase small subunit: Jden_1322.
3. Carbamoyl phosphate <=> L-Citrulline. Carbamoyl phosphate + L-Ornithine <=> Orthophosphate + L-Citrulline (R01398, EC 2.1.3.3). Catalysed by ornithine carbamoyltransferase: Jden_1115.
4. L-Citrulline <=> N-(L-Arginino)succinate. ATP + L-Citrulline + L-Aspartate <=> AMP + Diphosphate + N-(L-Arginino)succinate (R01954, EC 6.3.4.5). Catalysed by argininosuccinate synthase: Jden_1117.
5. N-(L-Arginino)succinate <=> L-Arginine. N-(L-Arginino)succinate <=> Fumarate + L-Arginine (R01086, EC 4.3.2.1). Catalysed by argininosuccinate lyase: Jden_1118.
6. L-Arginine <=> CO2 + Ammonia. Reaction R13308. No gene is listed for this step.

[Glyoxylate cycle (module M00012, partly present)]
1. Acetyl-CoA + Oxaloacetate <=> Citrate. Citrate + CoA <=> Acetyl-CoA + H2O + Oxaloacetate (R00351, EC 2.3.3.1). Catalysed by citrate synthase: Jden_0803.
2. Citrate <=> cis-Aconitate. Citrate <=> cis-Aconitate + H2O (R01325, EC 4.2.1.3). Catalysed by aconitate hydratase A / 2-methylisocitrate dehydratase: Jden_1402.
3. cis-Aconitate <=> Isocitrate. Isocitrate <=> cis-Aconitate + H2O (R01900, EC 4.2.1.3). Catalysed by aconitate hydratase A / 2-methylisocitrate dehydratase: Jden_1402.
4. Isocitrate <=> Glyoxylate. Reaction R00479. No gene is listed for this step.
5. Acetyl-CoA + Glyoxylate => (S)-Malate. Reaction R00472 or R00473 then R10612. No gene is listed for this step.
6. (S)-Malate <=> Oxaloacetate. (S)-Malate + NAD+ <=> Oxaloacetate + NADH + H+ (R00342, EC 1.1.1.37). Catalysed by malate dehydrogenase: Jden_0688.

[Pantothenate biosynthesis, valine/L-aspartate => pantothenate (module M00119, partly present)]
1. L-Valine <=> 3-Methyl-2-oxobutanoic acid. Reaction R01214 (Jden_1383, Jden_1703), as in step 5 of module M00019.
2. 3-Methyl-2-oxobutanoic acid <=> 2-Dehydropantoate. 5,10-Methylenetetrahydrofolate + 3-Methyl-2-oxobutanoic acid + H2O <=> Tetrahydrofolate + 2-Dehydropantoate (R01226, EC 2.1.2.11). Catalysed by 3-methyl-2-oxobutanoate hydroxymethyltransferase: Jden_1489.
3. 2-Dehydropantoate <=> (R)-Pantoate. Reaction R02472. No gene is listed for this step.
4. New starting compound: L-Aspartate <=> beta-Alanine. L-Aspartate <=> beta-Alanine + CO2 (R00489, EC 4.1.1.11). Catalysed by aspartate 1-decarboxylase: Jden_2095.
5. (R)-Pantoate + beta-Alanine <=> Pantothenate. ATP + (R)-Pantoate + beta-Alanine <=> AMP + Diphosphate + Pantothenate (R02473, EC 6.3.2.1). Catalysed by pantoate--beta-alanine ligase: Jden_2096.

[Phenylalanine biosynthesis, chorismate => phenylpyruvate => phenylalanine (module M00024, partly present)]
1. Chorismate <=> Prephenate (R01715, EC 5.4.99.5). Catalysed by chorismate mutase: Jden_0958.
2. Prephenate <=> Phenylpyruvate. Prephenate <=> Phenylpyruvate + H2O + CO2 (R01373, EC 4.2.1.51). Catalysed by prephenate dehydratase: Jden_0798.
3. Phenylpyruvate <=> L-Phenylalanine. L-Phenylalanine + 2-Oxoglutarate <=> Phenylpyruvate + L-Glutamate (R00694, EC 2.6.1.9). Catalysed by histidinol-phosphate aminotransferase: Jden_1092, Jden_2470.

[Trehalose biosynthesis, D-glucose-1P => trehalose (module M00565, partly present)]
1. D-Glucose 1-phosphate <=> ADP-glucose. ATP + D-Glucose 1-phosphate <=> Diphosphate + ADP-glucose (R00948, EC 2.7.7.27). Catalysed by glucose-1-phosphate adenylyltransferase: Jden_1172.
2. ADP-glucose <=> Amylose. Reaction R02421. No gene is listed for this step.
3. Amylose <=> Starch (R02110, EC 2.4.1.18). Catalysed by 1,4-alpha-glucan branching enzyme: Jden_1729.
4. Starch <=> Maltodextrin. Starch + n H2O <=> (n+1) Maltodextrin (R11261, EC 3.2.1.68). Catalysed by isoamylase: Jden_1726.
5. Maltodextrin <=> 1-alpha-D-[(1->4)-alpha-D-Glucosyl](n-1)-alpha-D-glucopyranoside. Reaction R01824. No gene is listed for this step.
6. 1-alpha-D-[(1->4)-alpha-D-Glucosyl](n-1)-alpha-D-glucopyranoside <=> alpha,alpha-Trehalose. Reaction R11256. No gene is listed for this step.

[Leucine biosynthesis, 2-oxoisovalerate => 2-oxoisocaproate (module M00432, partly present)]
1. 3-Methyl-2-oxobutanoic acid + Acetyl-CoA <=> alpha-Isopropylmalate. alpha-Isopropylmalate + CoA <=> Acetyl-CoA + 3-Methyl-2-oxobutanoic acid + H2O (R01213, EC 2.3.3.13). Catalysed by 2-isopropylmalate synthase: Jden_1540, Jden_1702.
2. alpha-Isopropylmalate <=> (2R,3S)-3-Isopropylmalate. Reaction R03968 then R04001. No gene is listed for this step.
3. (2R,3S)-3-Isopropylmalate => 4-Methyl-2-oxopentanoate. (2R,3S)-3-Isopropylmalate + NAD+ <=> (2S)-2-Isopropyl-3-oxosuccinate + NADH + H+ (R04426, EC 1.1.1.85). Catalysed by 3-isopropylmalate dehydrogenase: Jden_1704. Then: 4-Methyl-2-oxopentanoate + CO2 <=> (2S)-2-Isopropyl-3-oxosuccinate (R01652). Non-enzymatic.

[Further reactions]
* OPC8-CoA <=> trans-2-Enoyl-OPC8-CoA. OPC8-CoA + FAD <=> trans-2-Enoyl-OPC8-CoA + FADH2 (R07888, EC 1.3.3.6). Catalysed by acyl-CoA oxidase: Jden_2376.
* 3-Oxo-OPC8-CoA <=> OPC6-CoA. OPC6-CoA + Acetyl-CoA <=> CoA + 3-Oxo-OPC8-CoA (R07891, EC 2.3.1.16). Catalysed by acetyl-CoA acyltransferase: Jden_1394.
* OPC6-CoA <=> trans-2-Enoyl-OPC6-CoA. OPC6-CoA + FAD <=> trans-2-Enoyl-OPC6-CoA + FADH2 (R07892, EC 1.3.3.6). Catalysed by acyl-CoA oxidase: Jden_2376.
* 3-Oxo-OPC6-CoA <=> OPC4-CoA. OPC4-CoA + Acetyl-CoA <=> CoA + 3-Oxo-OPC6-CoA (R07895, EC 2.3.1.16). Catalysed by acetyl-CoA acyltransferase: Jden_1394.
* OPC4-CoA <=> trans-2-Enoyl-OPC4-CoA. OPC4-CoA + FAD <=> trans-2-Enoyl-OPC4-CoA + FADH2 (R07896, EC 1.3.3.6). Catalysed by acyl-CoA oxidase: Jden_2376.
* 3-Oxo-OPC4-CoA <=> (+)-7-Isojasmonic acid CoA. (+)-7-Isojasmonic acid CoA + Acetyl-CoA <=> CoA + 3-Oxo-OPC4-CoA (R07899, EC 2.3.1.16). Catalysed by acetyl-CoA acyltransferase: Jden_1394.
* Geranylgeranyl diphosphate <=> Prephytoene diphosphate. 2 Geranylgeranyl diphosphate <=> Diphosphate + Prephytoene diphosphate (R02065, EC 2.5.1.32). Catalysed by 15-cis-phytoene synthase: Jden_0341.
* Prephytoene diphosphate <=> 15-cis-Phytoene. Prephytoene diphosphate <=> Diphosphate + 15-cis-Phytoene (R04218, EC 2.5.1.32). Catalysed by 15-cis-phytoene synthase: Jden_0341.
* Acetyl-CoA <=> Acetoacetyl-CoA. 2 Acetyl-CoA <=> CoA + Acetoacetyl-CoA (R00238, EC 2.3.1.16, 2.3.1.9). Catalysed by acetyl-CoA C-acetyltransferase: Jden_2378; acetyl-CoA acyltransferase: Jden_1394.
* 2-Phosphoglycolate <=> Glycolate. 2-Phosphoglycolate + H2O <=> Glycolate + Orthophosphate (R01334, EC 3.1.3.18). Catalysed by phosphoglycolate phosphatase: Jden_2445.
* Hydrogen peroxide <=> Oxygen. 2 Hydrogen peroxide <=> Oxygen + 2 H2O (R00009, EC 1.11.1.6). Catalysed by catalase: Jden_1101.
* Glyoxylate + L-Glutamate <=> 2-Oxoglutarate + Glycine. Glycine + 2-Oxoglutarate <=> Glyoxylate + L-Glutamate (R00372, EC 2.6.1.-). Catalysed by 2-aminoadipate transaminase: Jden_2549.
* Glycine <=> L-Serine. 5,10-Methylenetetrahydrofolate + Glycine + H2O <=> Tetrahydrofolate + L-Serine (R00945, EC 2.1.2.1). Catalysed by glycine hydroxymethyltransferase: Jden_0694.
* Glycine <=> Ammonia. Glycine + Tetrahydrofolate + NAD+ <=> 5,10-Methylenetetrahydrofolate + Ammonia + CO2 + NADH + H+ (R01221, EC 1.4.1.27). Catalysed by dihydrolipoyl dehydrogenase: Jden_1475.
* 2-Methoxy-6-all-trans-polyprenyl-1,4-benzoquinol <=> 5-Methoxy-2-methyl-3-(all-trans-polyprenyl)benzene-1,4-diol. S-Adenosyl-L-methionine + 2-Methoxy-6-all-trans-polyprenyl-1,4-benzoquinol <=> S-Adenosyl-L-homocysteine + 5-Methoxy-2-methyl-3-(all-trans-polyprenyl)benzene-1,4-diol (R09737, EC 2.1.1.201). Catalysed by demethylmenaquinone methyltransferase / 2-methoxy-6-polyprenyl-1,4-benzoquinol methylase: Jden_0537.
* D-Fructose 6-phosphate <=> D-Mannose 6-phosphate. D-Mannose 6-phosphate <=> D-Fructose 6-phosphate (R00772, EC 5.3.1.8). Catalysed by mannose-6-phosphate isomerase: Jden_1993.
* D-Mannose 6-phosphate <=> D-Mannose 1-phosphate (R01818, EC 5.4.2.8). Catalysed by phosphomannomutase: Jden_0834, Jden_1856.
* D-Mannose 1-phosphate <=> GDP-mannose. GTP + D-Mannose 1-phosphate <=> Diphosphate + GDP-mannose (R00885, EC 2.7.7.13). Catalysed by mannose-1-phosphate guanylyltransferase: Jden_0822.
* Anthraniloyl-CoA <=> 2-Methylquinolin-4-ol. Anthraniloyl-CoA + 2 Malonyl-CoA <=> 2-Methylquinolin-4-ol + 3 CO2 + 3 CoA (R12049, EC 2.3.1.-). Catalysed by acyl carrier protein: Jden_1517.
* Indoleglycerol phosphate <=> Indole. Indoleglycerol phosphate <=> Indole + D-Glyceraldehyde 3-phosphate (R02340, EC 4.2.1.20). Catalysed by tryptophan synthase alpha chain: Jden_1217; tryptophan synthase beta chain: Jden_1216.
* L-Methionine <=> S-Adenosyl-L-methionine. Orthophosphate + Diphosphate + S-Adenosyl-L-methionine <=> ATP + L-Methionine + H2O (R00177, EC 2.5.1.6). Catalysed by S-adenosylmethionine synthetase: Jden_1315.
* O-Phospho-L-serine <=> N-[(2S)-2-Amino-2-carboxyethyl]-L-glutamate. O-Phospho-L-serine + L-Glutamate <=> N-[(2S)-2-Amino-2-carboxyethyl]-L-glutamate + Orthophosphate (R11705, EC 2.5.1.140). Catalysed by N-(2-amino-2-carboxyethyl)-L-glutamate synthase: Jden_2538.
* dTDP-glucose <=> dTDP-4-oxo-6-deoxy-D-glucose. dTDP-glucose <=> dTDP-4-oxo-6-deoxy-D-glucose + H2O (R06513, EC 4.2.1.46). Catalysed by dTDP-glucose 4,6-dehydratase: Jden_1863.
* Fe-coproporphyrin III <=> Heme. Fe-coproporphyrin III + 2 S-Adenosyl-L-methionine <=> Heme + 2 CO2 + 2 5'-Deoxyadenosine + 2 L-Methionine (R12002, EC 1.3.98.6). Catalysed by AdoMet-dependent heme synthase: Jden_0047.
* Fe-coproporphyrin III <=> Heme. Fe-coproporphyrin III + 2 Hydrogen peroxide <=> Heme + 2 CO2 + 4 H2O (R11522, EC 1.3.98.5). Catalysed by hydrogen peroxide-dependent heme synthase: Jden_1885.
* L-Arogenate <=> L-Phenylalanine. L-Arogenate <=> L-Phenylalanine + H2O + CO2 (R00691, EC 4.2.1.51). Catalysed by prephenate dehydratase: Jden_0798.
* trans,trans-Farnesyl diphosphate <=> di-trans,poly-cis-Undecaprenyl diphosphate. trans,trans-Farnesyl diphosphate + 8 Isopentenyl diphosphate <=> di-trans,poly-cis-Undecaprenyl diphosphate + 8 Diphosphate (R06447, EC 2.5.1.31). Catalysed by undecaprenyl diphosphate synthase: Jden_1538.
* Acyl-carrier protein + Malonyl-CoA <=> Malonyl-[acyl-carrier protein]. Malonyl-CoA + Acyl-carrier protein <=> CoA + Malonyl-[acyl-carrier protein] (R01626, EC 2.3.1.39). Catalysed by [acyl-carrier-protein] S-malonyltransferase: Jden_1515.
* Ultra-long-chain mono-unsaturated trans-2-enoyl-[acyl-carrier protein] <=> Ultra-long-chain mono-unsaturated acyl-[acyl-carrier protein]. Ultra-long-chain mono-unsaturated acyl-[acyl-carrier protein] + NAD+ <=> Ultra-long-chain mono-unsaturated trans-2-enoyl-[acyl-carrier protein] + NADH + H+ (R13269, EC 1.3.1.118). Catalysed by meromycolic acid enoyl-[acyl-carrier protein] reductase: Jden_1165.
